Generated by homology with MetaCyc database (JunGeng/Microbiota-D3): glycolysis I (from glucose 6-phosphate)
Organism: Alistipes sp. HGB5
10 reactions and 10 genes.

reaction | equation | compartment | EC | gene rule | PMID
2,3-bisphosphoglycerate-dependent phosphoglycerate mutase | 2-phospho-D-glycerate <-> 3-phospho-D-glycerate | system | 5.4.2.11 | WP_009598232.1 | -
2,3-bisphosphoglycerate-independent phosphoglycerate mutase;2,3-bisphosphoglycerate-dependent phosphoglycerate mutase;cofactor-independent phosphoglycerate mutase | 2-phospho-D-glycerate <-> 3-phospho-D-glycerate | system | 5.4.2.12 | WP_009598467.1 | -
phosphoglycerate kinase;3-phosphoglycerate kinase | ATP + 3-phospho-D-glycerate <-> ADP + 3-phospho-D-glyceroyl-phosphate | system | 2.7.2.3 | WP_009597248.1 or WP_009598440.1 | -
glyceraldehyde-3-phosphate dehydrogenase;NAD-dependent glyceraldehyde-3-phosphate dehydrogenase;NAD+-dependent glyceraldehyde-3-phosphate dehydrogenase;glyceraldehyde 3-phosphate dehydrogenase | D-glyceraldehyde 3-phosphate + NAD+ + phosphate <-> 3-phospho-D-glyceroyl-phosphate + NADH + H+ | system | 1.2.1.12 | WP_009597885.1 | -
enolase;phosphoglycerate enolase;phosphopyruvate hydratase | 2-phospho-D-glycerate <-> phosphoenolpyruvate + H2O | system | 4.2.1.11 | WP_009597099.1 | -
pyruvate kinase | ADP + phosphoenolpyruvate + H+ -> ATP + pyruvate | system | 2.7.1.40 | WP_009598842.1 | -
phosphohexose isomerase;phosphoglucose isomerase;glucose-6-phosphate isomerase;Glucose-6-phosphate isomerase;glucose 6-phosphate isomerase | D-glucose-6-phosphate <-> beta-D-fructofuranose 6-phosphate | system | 5.3.1.9 | WP_009596512.1 | -
6-phosphofructokinase;6-phosphofructose kinase | ATP + beta-D-fructofuranose 6-phosphate -> ADP + beta-D-fructose 1,6-bisphosphate + H+ | system | 2.7.1.11 | WP_009597478.1 | -
fructose-bisphosphate aldolase;fructose-1,6-bisphosphate aldolase;D-fructose-1,6-bisphosphate D-glyceraldehyde-3-phosphate-lyase (glycerone-phosphate-forming);fructose bisphosphate aldolase;D-fructose 1,6-bisphosphate aldolase | beta-D-fructose 1,6-bisphosphate <-> glycerone phosphate + D-glyceraldehyde 3-phosphate | system | 4.1.2.13 | WP_009598180.1 | -
triose phosphate isomerase;D-glyceraldehyde-3-phosphate aldose-ketose-isomerase;triosephosphate isomerase;triose-phosphate isomerase | D-glyceraldehyde 3-phosphate <-> glycerone phosphate | system | 5.3.1.1 | WP_009597248.1 | -